One subsystem of AGORA 1.03 Ruminococcus torques ATCC 27756, a genome-scale metabolic model of Ruminococcus torques ATCC 27756: 4 reactions and 5 genes.

1. Phosphoglycolate Phosphatase, EC 3.1.3.18
   2-phosphonatoglycolate(3-) + H2O → glycolate + phosphate  (cytosol)
   Genes: 411460.6.peg.1333 or 411460.6.peg.1366

2. L(+)-tartrate dehydratase, EC 4.2.1.32
   L-tartrate → H2O + Oxaloacetate  (cytosol)
   Genes: 411460.6.peg.1802 and 411460.6.peg.1804

3. tartronate semialdehyde reductase, EC 1.1.1, 1.1.1.60
   2-Hydroxy-3-oxopropanoate + H+ + NADH ⇌ D-glycerate + NAD+  (cytosol)
   Genes: 411460.6.peg.735

4. tartronate semialdehyde reductase, NADP
   2-Hydroxy-3-oxopropanoate + H+ + NADPH → D-glycerate + NADP+  (cytosol)
   Genes: 411460.6.peg.735

Genes: 411460.6.peg.1333, 411460.6.peg.1366, 411460.6.peg.1802, 411460.6.peg.1804, 411460.6.peg.735

Subsystem: Glyoxylate and dicarboxylate metabolism